Cardiolipin Biosynthesis CL(8:0/i-13:0/16:0/20:0) (SMP0377901)

Organism: Homo sapiens
Category: Metabolite Pathway / Metabolic

Description:
Cardiolipin (CL) is an important component of the inner mitochondrial membrane where it constitutes about 20% of the total lipid composition. It is essential for the optimal function of numerous enzymes that are involved in mitochondrial energy metabolism (Wikipedia). Cardiolipin biosynthesis occurs mainly in the mitochondria, but there also exists an alternative synthesis route for CDP-diacylglycerol that takes place in the endoplasmic reticulum. This second route may supplement this pathway. All membrane-localized enzymes are coloured dark green in the image. First, dihydroxyacetone phosphate (or glycerone phosphate) from glycolysis is used by the cytosolic enzyme glycerol-3-phosphate dehydrogenase [NAD(+)] to synthesize sn-glycerol 3-phosphate. Second, the mitochondrial outer membrane enzyme glycerol-3-phosphate acyltransferase esterifies an acyl-group to the sn-1 position of sn-glycerol 3-phosphate to form 1-acyl-sn-glycerol 3-phosphate (lysophosphatidic acid or LPA). Third, the enzyme 1-acyl-sn-glycerol-3-phosphate acyltransferase converts LPA into phosphatidic acid (PA or 1,2-diacyl-sn-glycerol 3-phosphate) by esterifying an acyl-group to the sn-2 position of the glycerol backbone. PA is then transferred to the inner mitochondrial membrane to continue cardiolipin synthesis. Fourth, magnesium-dependent phosphatidate cytidylyltransferase catalyzes the conversion of PA into CDP-diacylglycerol. Fifth, CDP-diacylglycerol--glycerol-3-phosphate 3-phosphatidyltransferase synthesizes phosphatidylglycerophosphate (PGP). Sixth, phosphatidylglycerophosphatase and protein-tyrosine phosphatase dephosphorylates PGP to form phosphatidylglycerol (PG). Last, cardiolipin synthase catalyzes the synthesis of cardiolipin by transferring a phosphatidyl group from a second CDP-diacylglycerol to PG. It requires a divalent metal cation cofactor.

Reactions among these elements:
1. Dihydroxyacetone phosphate + NADH => Glycerol 3-phosphate + NAD; enzyme: Glycerol-3-phosphate dehydrogenase [NAD(+)], cytoplasmic (GPD1)
2. Octanoyl-CoA + Glycerol 3-phosphate => Coenzyme A + LysoPA(8:0/0:0); enzyme: Glycerol-3-phosphate acyltransferase (GPAM)
3. LysoPA(8:0/0:0) + Isotridecanoyl-CoA => Coenzyme A + PA(8:0/i-13:0); enzyme: 1-Acyl-sn-glycerol-3-phosphate acyltransferase epsilon

Proteins:
Glycerol-3-phosphate dehydrogenase [NAD(+)], cytoplasmic (GPD1, P21695); 1-Acyl-sn-glycerol-3-phosphate acyltransferase epsilon (AGPAT5, Q9NUQ2); Phosphatidate cytidylyltransferase 2 (CDS2, O95674); CDP-diacylglycerol--glycerol-3-phosphate 3-phosphatidyltransferase, mitochondrial (PGS1, Q32NB8); Phosphatidylglycerophosphatase and protein-tyrosine phosphatase 1 (PTPMT1, Q8WUK0); Cardiolipin synthase (CRLS1, Q9UJA2); Glycerol-3-phosphate acyltransferase

Genes in the diagram:
GPAM

Metabolites:
CDP-DG(16:0/20:0); Coenzyme A; Cytidine monophosphate; Cytidine triphosphate; Dihydroxyacetone phosphate; Glycerol 3-phosphate; Hydrogen Ion; Isotridecanoyl-CoA; LysoPA(8:0/0:0); NAD; NADH; Octanoyl-CoA; PA(8:0/i-13:0); PG(16:0/16:0); Phosphate; Pyrophosphate; Water

References:
PMID 16678169, PMID 21173190, PMID 22409430, PMID 16460752, PMID 24549054, PMID 7772607, PMID 14702039, PMID 17974005